Organism: Bos taurus
Category: Metabolite Pathway / Metabolic
Propagated by homology from SMP0022235

Description:
A triglyceride (TG, triacylglycerol, TAG, or triacylglyceride) is an ester derived from glycerol and three fatty acids. Triglycerides are the main constituents of body fat in humans and other animals, as well as vegetable fat. They are also present in the blood to enable the bidirectional transference of adipose fat and blood glucose from the liver, and are a major component of human skin oils. (Wikipedia) De novo biosynthesis of triglycerides is also known as the phosphatidic acid pathway, and it is mainly associated with the liver and adipose tissue. All membrane-localized enzymes are coloured dark green in the image. First, dihydroxyacetone phosphate (or glycerone phosphate) from glycolysis is used by the cytosolic enzyme glycerol-3-phosphate dehydrogenase [NAD(+)] to synthesize sn-glycerol 3-phosphate. Second, the mitochondrial outer membrane enzyme glycerol-3-phosphate acyltransferase esterifies an acyl-group to the sn-1 position of sn-glycerol 3-phosphate to form 1-acyl-sn-glycerol 3-phosphate (lysophosphatidic acid or LPA). The next three steps are localized to the endoplasmic reticulum membrane. The enzyme 1-acyl-sn-glycerol-3-phosphate acyltransferase converts LPA into phosphatidic acid (1,2-diacyl-sn-glycerol 3-phosphate) by esterifying an acyl-group to the sn-2 position of the glycerol backbone. Next, magnesium-dependent phosphatidate phosphatase catalyzes the conversion of phosphatidic acid into diacylglycerol. Last, the enzyme diacylglycerol O-acyltransferase synthesizes triacylglycerol from diacylglycerol and a fatty acyl-CoA.

Reactions among these elements:
1. Dihydroxyacetone phosphate + NADH => Glycerol 3-phosphate + NAD; catalysed by Glycerol-3-phosphate dehydrogenase [NAD(+)], cytoplasmic (GPD1)
2. Oleoyl-CoA + Glycerol 3-phosphate => Coenzyme A + LysoPA(18:1(9Z)/0:0); catalysed by Glycerol-3-phosphate acyltransferase (GNPAT), glycerol-3-phosphate acyltransferase
3. LysoPA(18:1(9Z)/0:0) + Tetracosanoyl-CoA   => Coenzyme A + PA(18:1(9Z)/24:0); catalysed by 1-Acyl-sn-glycerol-3-phosphate acyltransferase (AGPAT1)
4. PA(18:1(9Z)/24:0) + Water => DG(18:1(9Z)/24:0/0:0) + Phosphate; catalysed by Phosphatidate phosphatase
5. DG(18:1(9Z)/24:0/0:0) + γ-Linolenoyl-CoA => TG(18:1(9Z)/24:0/18:3(6Z,9Z,12Z)) + Coenzyme A; catalysed by Diacylglycerol O-acyltransferase

Proteins:
Glycerol-3-phosphate dehydrogenase [NAD(+)], cytoplasmic (GPD1, Q5EA88)

Metabolites:
Coenzyme A; DG(18:1(9Z)/24:0/0:0); Dihydroxyacetone phosphate; Glycerol 3-phosphate; Hydrogen Ion; LysoPA(18:1(9Z)/0:0); NAD; NADH; Oleoyl-CoA; PA(18:1(9Z)/24:0); Phosphate; Tetracosanoyl-CoA  ; TG(18:1(9Z)/24:0/18:3(6Z,9Z,12Z)); Water; γ-Linolenoyl-CoA

References:
PMID 16305752, PMID 16276094, PMID 11860120, PMID 19393038, PMID 11827942, PMID 12077321

Pathway: De Novo Triacylglycerol Biosynthesis TG(18:1(9Z)/24:0/18:3(6Z,9Z,12Z)) (SMP0155058)